One subsystem of GCA_030284685.1 (dienerlab/2026_strain_course), a genome-scale metabolic model of an organism or community that the file does not name: 17 reactions and 3 genes.

1. ATP:2'-deoxy-5-hydroxymethylcytidine-5'-diphosphate phosphotransferase, EC 2.7.4.6
   ATP + 2'-Deoxy-5-hydroxymethylcytidine-5'-diphosphate <-> ADP + 2'-Deoxy-5-hydroxymethylcytidine-5'-triphosphate  (cytosol)
   Genes: JASUZV010000001_1_7
   KEGG R00139; MetaNetX MNXR106405

2. ATP:UDP phosphotransferase, EC 2.7.4.6
   ATP + UDP <-> ADP + UTP  (cytosol)
   Genes: JASUZV010000001_1_7
   KEGG R00156; MetaNetX MNXR101935

3. ATP:GDP phosphotransferase, EC 2.7.4.6
   ATP + GDP <-> ADP + GTP  (cytosol)
   Genes: JASUZV010000001_1_7
   KEGG R00330; MetaNetX MNXR96119

4. ATP:nucleoside-diphosphate phosphotransferase, EC 2.7.4.6
   ATP + NDP <-> ADP + NTP  (cytosol)
   Genes: JASUZV010000001_1_7
   KEGG R00331; MetaNetX MNXR106478

5. ATP:CDP phosphotransferase, EC 2.7.4.6
   ATP + CDP <-> ADP + CTP  (cytosol)
   Genes: JASUZV010000001_1_7
   KEGG R00570; MetaNetX MNXR101936

6. ATP:IDP phosphotransferase, EC 2.7.4.6
   ATP + IDP <-> ADP + ITP  (cytosol)
   Genes: JASUZV010000001_1_7
   KEGG R00722; MetaNetX MNXR101941

7. ATP:dTDP phosphotransferase, EC 2.7.4.6
   ATP + dTDP <-> ADP + TTP  (cytosol)
   Genes: JASUZV010000001_1_7
   KEGG R02093; MetaNetX MNXR101937

8. ATP:dIDP phosphotransferase, EC 2.7.4.6
   ATP + dIDP <-> ADP + dITP  (cytosol)
   Genes: JASUZV010000001_1_7
   KEGG R03530; MetaNetX MNXR101934

9. ATP:dADP phosphotransferase, EC 2.7.4.6
   ATP + dADP <-> ADP + dATP  (cytosol)
   Genes: JASUZV010000001_1_7
   KEGG R01137; MetaNetX MNXR101940

10. ATP:dGDP phosphotransferase, EC 2.7.4.6
   ATP + dGDP <-> ADP + dGTP  (cytosol)
   Genes: JASUZV010000001_1_7
   KEGG R01857; MetaNetX MNXR96118

11. ATP:dCDP phosphotransferase, EC 2.7.4.6
   ATP + dCDP <-> ADP + dCTP  (cytosol)
   Genes: JASUZV010000001_1_7
   KEGG R02326; MetaNetX MNXR101939

12. ATP:dUDP phosphotransferase, EC 2.7.4.6
   ATP + dUDP <-> ADP + dUTP  (cytosol)
   Genes: JASUZV010000001_1_7
   KEGG R02331; MetaNetX MNXR101938

13. 2'-Deoxyadenosine 5'-diphosphate:oxidized-thioredoxin 2'-oxidoreductase, EC 1.17.4.1
   ADP + trdrd -> H2O + dADP + trdox  (cytosol)
   Genes: JASUZV010000005_1_66 and JASUZV010000005_1_67
   KEGG R02017; MetaNetX MNXR104060

14. 2'-Deoxyribonucleoside diphosphate:oxidized-thioredoxin 2'-oxidoreductase, EC 1.17.4.1
   H2O + trdox + 2'-Deoxyribonucleoside diphosphate <-> trdrd + Ribonucleoside diphosphate  (cytosol)
   Genes: JASUZV010000005_1_66 and JASUZV010000005_1_67
   KEGG R04294; MetaNetX MNXR108790

15. 2'-Deoxyguanosine 5'-diphosphate:oxidized-thioredoxin 2'-oxidoreductase, EC 1.17.4.1
   GDP + trdrd -> H2O + dGDP + trdox  (cytosol)
   Genes: JASUZV010000005_1_66 and JASUZV010000005_1_67
   KEGG R02019; MetaNetX MNXR104062

16. 2'-Deoxyuridine 5'-diphosphate:oxidized-thioredoxin 2'-oxidoreductase, EC 1.17.4.1
   UDP + trdrd -> H2O + dUDP + trdox  (cytosol)
   Genes: JASUZV010000005_1_66 and JASUZV010000005_1_67
   KEGG R02018; MetaNetX MNXR104066

17. 2'-Deoxycytidine diphosphate:oxidized-thioredoxin 2'-oxidoreductase, EC 1.17.4.1
   CDP + trdrd -> H2O + dCDP + trdox  (cytosol)
   Genes: JASUZV010000005_1_66 and JASUZV010000005_1_67
   KEGG R02024; MetaNetX MNXR104064

Subsystem: adenosine deoxyribonucleotides de novo biosynthesis